One subsystem of GCA_009680455.1 (dienerlab/2026_strain_course), a genome-scale metabolic model of an organism or community that the file does not name: 3 reactions and 1 gene.

reaction | equation | compartment | EC | gene rule | PMID
ATP:D-fructose 6-phosphotransferase | ATP + D-Fructose → H+ + ADP + D-fructose-6-phosphate | cytosol | 2.7.1.1, 2.7.1.2 | WKRD01000015_1_10 | -
ATP:D-fructose 6-phosphotransferase | ATP + D-Fructose → H+ + ADP + 6-O-phosphonato-beta-D-fructofuranose | cytosol | 2.7.1.1, 2.7.1.2 | WKRD01000015_1_10 | -
ATP:D-fructose 6-phosphotransferase | ATP + FRUCTOSE → H+ + ADP + 6-O-phosphonato-beta-D-fructofuranose | cytosol | 2.7.1.1, 2.7.1.2 | WKRD01000015_1_10 | -

Subsystem: D-sorbitol degradation I